One subsystem of SRR9222460.asm1 (Gibbons-Lab/2021_microbiome_course_data), a genome-scale metabolic model of an organism or community that the file does not name: 10 reactions and 7 genes.
The model file names no subsystems; reactions are grouped by the subsystem or pathway that their identifiers have in BiGG, VMH, KEGG or MetaCyc, so a group may be only a fragment of its pathway.

reaction | equation | compartment | EC | gene rule | PMID
Murein D,D-carboxypeptidase (murein5p3p) (periplasm) | H2O + Two linked disacharide pentapeptide and tripeptide murein units (uncrosslinked, middle of chain) => D-Alanine + Two linked disacharide tetrapeptide and tripeptide murein units (uncrosslinked, middle of chain) | periplasm | 3.4.16.4 | k141_122_69 or k141_65_69 | -
Murein polymerizing transglycosylase | 2 Undecaprenyl-diphospho-N-acetylmuramoyl-(N-acetylglucosamine)-L-ala-D-glu-meso-2,6-diaminopimeloyl-D-ala-D-ala [cytosol] => 2 H+ [cytosol] + Two linked disacharide pentapeptide murein units (uncrosslinked, middle of chain) [periplasm] + 2 Undecaprenyl diphosphate [cytosol] | several | - | k141_109_58 or k141_151_19 or k141_151_20 or k141_58_9 or (k141_109_58 and k141_151_19) or (k141_151_19 and k141_58_9) | -
Murein crosslinking transpeptidase 1A:(A2pm->D-ala) (periplasm) | Two linked disacharide pentapeptide murein units (uncrosslinked, middle of chain) => D-Alanine + Two disacharide linked murein units, pentapeptide crosslinked tetrapeptide (A2pm->D-ala) (middle of chain) | periplasm | - | k141_109_58 or k141_151_20 or k141_58_57 or k141_58_9 or (k141_151_20 and k141_58_9) | -
Murein D,D-carboxypeptidase (murein5px4p) (periplasm) | H2O + Two disacharide linked murein units, pentapeptide crosslinked tetrapeptide (A2pm->D-ala) (middle of chain) => D-Alanine + Two disacharide linked murein units, tetrapeptide corsslinked tetrapeptide (A2pm->D-ala) (middle of chain) | periplasm | 3.4.16.4 | k141_122_69 or k141_65_69 | -
Murein crosslinking transpeptidase 1B:(A2pm->A2pm) (periplasm) | Two linked disacharide pentapeptide murein units (uncrosslinked, middle of chain) => D-Alanyl-D-alanine + Two disacharide linked murein units, pentapeptide corsslinked tripeptide (A2pm->A2pm) (middle of chain) | periplasm | - | k141_109_58 or k141_58_57 or k141_58_9 | -
Murein D,D-carboxypeptidase (murein5p5p) (periplasm) | H2O + Two linked disacharide pentapeptide murein units (uncrosslinked, middle of chain) => D-Alanine + Two linked disacharide pentapeptide and tetrapeptide murein units (uncrosslinked, middle of chain) | periplasm | 3.4.16.4 | k141_122_69 or k141_65_69 | -
Murein D,D-carboxypeptidase (murein5p4p) (periplasm) | H2O + Two linked disacharide pentapeptide and tetrapeptide murein units (uncrosslinked, middle of chain) => D-Alanine + Two linked disacharide tetrapeptide murein units (uncrosslinked, middle of chain) | periplasm | 3.4.16.4 | k141_122_69 or k141_65_69 | -
Murein polymerizing transglycosylase 2 (three linked units) | Two linked disacharide pentapeptide murein units (uncrosslinked, middle of chain) [periplasm] + Undecaprenyl-diphospho-N-acetylmuramoyl-(N-acetylglucosamine)-L-ala-D-glu-meso-2,6-diaminopimeloyl-D-ala-D-ala [cytosol] => H+ [cytosol] + Three linked disacharide pentapeptide murein units (uncrosslinked, middle of chain) [periplasm] + Undecaprenyl diphosphate [cytosol] | several | - | k141_109_58 or k141_151_19 or k141_58_9 or (k141_109_58 and k141_151_19) or (k141_151_19 and k141_58_9) | -
Murein crosslinking transpeptidase 1A:(A2pm->D-ala) (periplasm) | Three linked disacharide pentapeptide murein units (uncrosslinked, middle of chain) => 2 D-Alanine + Three disacharide linked murein units (pentapeptide crosslinked tetrapeptide (A2pm->D-ala) tetrapeptide corsslinked tetrapeptide (A2pm->D-ala)) (middle of chain) | periplasm | - | k141_109_58 or k141_151_20 or k141_58_57 or k141_58_9 or (k141_151_20 and k141_58_9) | -
Murein D,D-carboxypeptidase (murein5px4px4p) (periplasm) | H2O + Three disacharide linked murein units (pentapeptide crosslinked tetrapeptide (A2pm->D-ala) tetrapeptide corsslinked tetrapeptide (A2pm->D-ala)) (middle of chain) => D-Alanine + Three disacharide linked murein units (tetrapeptide crosslinked tetrapeptide (A2pm->D-ala) & tetrapeptide corsslinked tetrapeptide (A2pm->D-ala)) (middle of chain) | periplasm | 3.4.16.4 | k141_122_69 or k141_65_69 | -

Subsystem: Murein Biosynthesis